De Novo Triacylglycerol Biosynthesis TG(22:0/i-14:0/10:0) (SMP0036537, PW037439)

Organism: Homo sapiens
Category: Metabolic

Summary
A triglyceride (TG, triacylglycerol, TAG, or triacylglyceride) is an ester derived from glycerol and three fatty acids. Triglycerides are the main constituents of body fat in humans and other animals, as well as vegetable fat. They are also present in the blood to enable the bidirectional transference of adipose fat and blood glucose from the liver, and are a major component of human skin oils. (Wikipedia) De novo biosynthesis of triglycerides is also known as the phosphatidic acid pathway, and it is mainly associated with the liver and adipose tissue. All membrane-localized enzymes are coloured dark green in the image. First, dihydroxyacetone phosphate (or glycerone phosphate) from glycolysis is used by the cytosolic enzyme glycerol-3-phosphate dehydrogenase [NAD(+)] to synthesize sn-glycerol 3-phosphate. Second, the mitochondrial outer membrane enzyme glycerol-3-phosphate acyltransferase esterifies an acyl-group to the sn-1 position of sn-glycerol 3-phosphate to form 1-acyl-sn-glycerol 3-phosphate (lysophosphatidic acid or LPA). The next three steps are localized to the endoplasmic reticulum membrane. The enzyme 1-acyl-sn-glycerol-3-phosphate acyltransferase converts LPA into phosphatidic acid (1,2-diacyl-sn-glycerol 3-phosphate) by esterifying an acyl-group to the sn-2 position of the glycerol backbone. Next, magnesium-dependent phosphatidate phosphatase catalyzes the conversion of phosphatidic acid into diacylglycerol. Last, the enzyme diacylglycerol O-acyltransferase synthesizes triacylglycerol from diacylglycerol and a fatty acyl-CoA.

Proteins
Glycerol-3-phosphate acyltransferase 1, mitochondrial (GPAM, Q9HCL2); Glycerol-3-phosphate dehydrogenase [NAD(+)], cytoplasmic (GPD1, P21695); 1-acyl-sn-glycerol-3-phosphate acyltransferase alpha (AGPAT1, Q99943); Diacylglycerol O-acyltransferase 1 (DGAT1, O75907); Phosphatidate phosphatase LPIN1 (LPIN1, Q14693)

Metabolites
Coenzyme A; DG(22:0/i-14:0/0:0); Decanoyl-CoA; Dihydroxyacetone phosphate; Docosanoyl-CoA; Glycerol 3-phosphate; Hydrogen Ion; Isotetradecanoyl-CoA; LPA(22:0/0:0); NAD; NADH; PA(22:0/i-14:0); Phosphate; TG(22:0/i-14:0/10:0); Water

Reactions and transport
1. NADH + Dihydroxyacetone phosphate + Hydrogen Ion => NAD + Glycerol 3-phosphate; catalyst: Glycerol-3-phosphate dehydrogenase [NAD(+)], cytoplasmic (GPD1)
2. Docosanoyl-CoA + Glycerol 3-phosphate => Coenzyme A + LPA(22:0/0:0); catalyst: Glycerol-3-phosphate acyltransferase 1, mitochondrial (GPAM)
3. Isotetradecanoyl-CoA + LPA(22:0/0:0) => Coenzyme A + PA(22:0/i-14:0); catalyst: 1-acyl-sn-glycerol-3-phosphate acyltransferase alpha (AGPAT1)
4. Water + PA(22:0/i-14:0) => DG(22:0/i-14:0/0:0) + Phosphate; catalyst: Phosphatidate phosphatase LPIN1 (LPIN1)
5. DG(22:0/i-14:0/0:0) + Decanoyl-CoA => Coenzyme A + TG(22:0/i-14:0/10:0); catalyst: Diacylglycerol O-acyltransferase 1 (DGAT1)

Linked pathways
Glycolysis via Dihydroxyacetone phosphate

References
PMID 18238778, PMID 21873652, PMID 16214399, PMID 8944226, PMID 24549054, PMID 7772607, PMID 14702039, PMID 17974005